One subsystem of iMiceBrain_APOE_annotated_FINAL (BaloniLab/iMiceBrain), a genome-scale metabolic model of Mus musculus: 7 reactions and 9 genes.

1. Nicotinamide ribonucleotide phosphohydrolase, EC 3.1.3.-, 3.1.3.5
   H2O + Nicotinamide Ribotide → Orthophosphate + N-Ribosylnicotinamide  (cytoplasm)

2. FAD diphosphatase, EC 3.6.1.18, 3.6.1.9
   H2O + FAD → 2 H+ + AMP + Flavin Mononucleotide  (cytoplasm)
   Genes: Enpp1 or Enpp3

3. Acid phosphatase (FMN), EC 3.1.3.102, 3.1.3.2
   H2O + Flavin Mononucleotide → Orthophosphate + Riboflavin  (cytoplasm)
   Genes: Acp1 or Acp3 or Acp6 or Acp5

4. Riboflavin kinase, EC 2.7.1.26
   ATP + Riboflavin → H+ + ADP + Flavin Mononucleotide  (cytoplasm)
   Genes: Rfk

5. FMN adenylyltransferase, EC 2.7.7.2
   H+ + ATP + Flavin Mononucleotide → Diphosphate + FAD  (cytoplasm)
   Genes: Flad1

6. Ferroxidase, EC 1.16.3.1
   4 H+ + Oxygen + 4 Iron (Fe2+) → 2 H2O + 4 Iron (Fe3+)  (cytoplasm)
   Genes: Heph

7. FAD diphosphatase, EC 3.6.1.18, 3.6.1.9
   H2O + FAD → 2 H+ + AMP + Flavin Mononucleotide  (extracellular)
   Genes: Enpp1

Subsystem: Vitamin B2 metabolism